di-trans,poly-cis-undecaprenyl phosphate biosynthesis in an organism or community that the file does not name
Subsystem of B_wexlerae (DriesClose/Validation-PaRMMoSaHN), a genome-scale metabolic model of an organism or community that the file does not name. It holds 9 reactions and 2 genes.

- 7 Isopentenyldiphosphate + trans,trans,cis-Geranylgeranyl diphosphate -> 7 PPi + 7 H+ + Bactoprenyl diphosphate in the cytosol. (2E,6E)-farnesyl-diphosphate:isopentenyl-diphosphate cistransferase (adding 8 isopentenyl units) (EC 2.5.1.31), encoded by KMAKEL_01730.
- H2O + Bactoprenyl diphosphate -> Phosphate + 2 H+ + Undecaprenylphosphate in the cytosol. Undecaprenyl-diphosphate phosphohydrolase (EC 3.6.1.27), encoded by KMAKEL_05110.
- H+ + Isopentenyldiphosphate + trans,trans,cis-Geranylgeranyl diphosphate -> PPi + ditrans,dicis-Pentaprenyl diphosphate in the cytosol. trans,trans,cis-geranylgeranyl-diphosphate:isopentenyl-diphosphate (EC 2.5.1.31), encoded by KMAKEL_01730.
- Isopentenyldiphosphate + ditrans,dicis-Pentaprenyl diphosphate -> PPi + H+ + ditrans,tricis-Hexaprenyl diphosphate in the cytosol. ditrans,dicis-pentaprenyl-diphosphate:isopentenyl-diphosphate (EC 2.5.1.31), encoded by KMAKEL_01730.
- Isopentenyldiphosphate + ditrans,tricis-Hexaprenyl diphosphate -> PPi + H+ + ditrans,tetracis-Heptaprenyl diphosphate in the cytosol. ditrans,tricis-hexaprenyl-diphosphate:isopentenyl-diphosphate (EC 2.5.1.31), encoded by KMAKEL_01730.
- Isopentenyldiphosphate + ditrans,tetracis-Heptaprenyl diphosphate -> PPi + H+ + ditrans,pentacis-Octaprenyl diphosphate in the cytosol. ditrans,tetracis-heptaprenyl-diphosphate:isopentenyl-diphosphate (EC 2.5.1.31), encoded by KMAKEL_01730.
- Isopentenyldiphosphate + ditrans,pentacis-Octaprenyl diphosphate -> PPi + H+ + ditrans,hexacis-Nonaprenyl diphosphate in the cytosol. ditrans,pentacis-octaprenyl-diphosphate:isopentenyl-diphosphate (EC 2.5.1.31), encoded by KMAKEL_01730.
- Isopentenyldiphosphate + ditrans,hexacis-Nonaprenyl diphosphate -> PPi + 3 H+ + all trans Decaprenyl diphosphate in the cytosol. ditrans,hexacis-nonaprenyl-diphosphate:isopentenyl-diphosphate (EC 2.5.1.31), encoded by KMAKEL_01730.
- Isopentenyldiphosphate + all trans Decaprenyl diphosphate -> PPi + H+ + Bactoprenyl diphosphate in the cytosol. Di-trans-poly-cis-decaprenylcistransferase (EC 2.5.1.31), encoded by KMAKEL_01730.

Genes: KMAKEL_05110, KMAKEL_01730